Pathway: Riboflavin metabolism - Streptococcus anginosus C1051
KEGG pathway sang00740
Organism: Streptococcus anginosus C1051 (Prokaryotes > Bacteria > Bacilli > Streptococcus)
Projected from a reference pathway through KEGG orthologs, so not all of it need apply to this organism.
Class: Metabolism > Metabolism of cofactors and vitamins

[Reactions]
* 5-Amino-6-(5'-phospho-D-ribitylamino)uracil => 5-Amino-6-(1-D-ribitylamino)uracil. 5-Amino-6-(5'-phospho-D-ribitylamino)uracil + H2O <=> 5-Amino-6-(1-D-ribitylamino)uracil + Orthophosphate (R07280, EC 3.1.3.104). Catalysed by 5-amino-6-(5-phospho-D-ribitylamino)uracil phosphatase: SAIN_0276.
* Riboflavin => FMN. ATP + Riboflavin <=> ADP + FMN (R00549, EC 2.7.1.26). Catalysed by riboflavin kinase / FMN adenylyltransferase: ribF (SAIN_1126).
* FMN => FAD. ATP + FMN <=> Diphosphate + FAD (R00161, EC 2.7.7.2). Catalysed by riboflavin kinase / FMN adenylyltransferase: ribF.
* Dimethylallyl diphosphate => Dimethylallyl phosphate. Dimethylallyl diphosphate + H2O <=> Dimethylallyl phosphate + Orthophosphate (R12896, EC 3.6.1.-). Catalysed by ADP-ribose diphosphatase: SAIN_0515.
